SRR9275128.asm1 (Gibbons-Lab/2021_microbiome_course_data): Carbohydrates and related molecules
Organism: an organism or community that the file does not name
11 reactions and 8 genes.
The model file names no subsystems; reactions are grouped by the subsystem or pathway that their identifiers have in BiGG, VMH, KEGG or MetaCyc, so a group may be only a fragment of its pathway.

1. Aldehyde dehydrogenase  aminoacetaldehyde  NAD (ALDD31_1)
   Aminoacetaldehyde C2H5NO + H2O + NAD+ → Glycine + 2 H+ + NADH  (cytosol)

2. Arabinose reductase (ARABRr), EC 1.1.1.2, 1.1.1.21
   L-Arabinose + H+ + NADPH ⇌ L Arabinitol + NADP+  (cytosol)
   Genes: k141_10_146

3. Galactarate dehydratase (GALCTD_1), EC 4.2.1.42
   D Galactarate → 5 Dehydro 4 deoxy D glucarate + H2O  (cytosol)
   Genes: k141_26_64

4. 5 dehydro 4 deoxyglucarate dehydratase (D4DGCD)
   5 Dehydro 4 deoxy D glucarate + H+ → 2 5 Dioxopentanoate + CO2 + H2O  (cytosol)

5. Glyoxalate carboligase (GLXCBL), EC 4.1.1.47
   2 Glyoxylate + H+ → 2 Hydroxy 3 oxopropanoate + CO2  (cytosol)
   Genes: k141_130_43

6. 2 hydroxy 3 oxopropionate reductase  NAD (HOXPRx), EC 1.1.1.60
   (R)-Glycerate + NAD+ ⇌ 2 Hydroxy 3 oxopropanoate + H+ + NADH  (cytosol)

7. Gluconokinase (GNKr), EC 2.7.1.12
   ATP + D Gluconate ⇌ 6-Phospho-D-gluconate + ADP + H+  (cytosol)
   Genes: k141_144_20

8. Inositol catabolic reactions  lumped (INSCR)
   2-Inosose + ATP → ADP + Dihydroxyacetone phosphate + 2 H+ + Malonate semialdehyde  (cytosol)
   Genes: k141_130_43 and k141_92_30

9. Alpha N arabinofuranosidase (LAAF)
   Alpha L Arabinan + 3 H2O → 3 L-Arabinose  (extracellular space)
   Genes: k141_19_46

10. B phosphoglucomutase (PGMT_B), EC 5.4.2.6
   Beta D glucose 6 phosphate ⇌ Beta D Glucose 1 phosphate  (cytosol)
   Genes: k141_131_12

11. Succinate dehydrogenase (SUCD5_BS)
   FADH2 [cytosol] + 2 H+ [extracellular space] + Menaquinone 7 [cytosol] → FAD [cytosol] + 2 H+ [cytosol] + Menaquinol 7 [cytosol]
   Genes: k141_9_60